Pinene, camphor and geraniol degradation - Sinorhizobium fredii NGR234
KEGG pathway rhi00907
Organism: Sinorhizobium fredii NGR234 (Prokaryotes > Bacteria > Alphaproteobacteria > Sinorhizobium)
The steps and any description are KEGG's general ones. This genome's genes are matched to them by orthology.
Class: Metabolism > Metabolism of terpenoids and polyketides

Reactions:
3-Hydroxy-3-(4-methylpent-3-en-1-yl)glutaryl-CoA => 7-Methyl-3-oxo-6-octenoyl-CoA. 3-Hydroxy-3-(4-methylpent-3-en-1-yl)glutaryl-CoA <=> 7-Methyl-3-oxo-6-octenoyl-CoA + Acetate (R08090, EC 4.1.3.4). Catalysed by hydroxymethylglutaryl-CoA lyase: NGR_b11640.
(2E)-5-Methylhexa-2,4-dienoyl-CoA => 3-Hydroxy-5-methylhex-4-enoyl-CoA. (2E)-5-Methylhexa-2,4-dienoyl-CoA + H2O <=> 3-Hydroxy-5-methylhex-4-enoyl-CoA (R08093, EC 4.2.1.17). Catalysed by enoyl-CoA hydratase: NGR_c37150; 3-hydroxyacyl-CoA dehydrogenase / enoyl-CoA hydratase / 3-hydroxybutyryl-CoA epimerase: fadB (NGR_c01670).
3-Hydroxy-5-methylhex-4-enoyl-CoA => 5-Methyl-3-oxo-4-hexenoyl-CoA. 3-Hydroxy-5-methylhex-4-enoyl-CoA + NAD+ <=> 5-Methyl-3-oxo-4-hexenoyl-CoA + NADH + H+ (R08094, EC 1.1.1.35). Catalysed by 3-hydroxyacyl-CoA dehydrogenase / enoyl-CoA hydratase / 3-hydroxybutyryl-CoA epimerase: fadB.
cis-2-Methyl-5-isopropylhexa-2,5-dienoyl-CoA => 3-Hydroxy-2,6-dimethyl-5-methylene-heptanoyl-CoA. cis-2-Methyl-5-isopropylhexa-2,5-dienoyl-CoA + H2O <=> 3-Hydroxy-2,6-dimethyl-5-methylene-heptanoyl-CoA (R06411, EC 4.2.1.17). Catalysed by enoyl-CoA hydratase: NGR_c37150; 3-hydroxyacyl-CoA dehydrogenase / enoyl-CoA hydratase / 3-hydroxybutyryl-CoA epimerase: fadB.
trans-2-Methyl-5-isopropylhexa-2,5-dienoyl-CoA => 3-Hydroxy-2,6-dimethyl-5-methylene-heptanoyl-CoA. trans-2-Methyl-5-isopropylhexa-2,5-dienoyl-CoA + H2O <=> 3-Hydroxy-2,6-dimethyl-5-methylene-heptanoyl-CoA (R06412, EC 4.2.1.17). Catalysed by enoyl-CoA hydratase: NGR_c37150; 3-hydroxyacyl-CoA dehydrogenase / enoyl-CoA hydratase / 3-hydroxybutyryl-CoA epimerase: fadB.
